Reactions with no subsystem in an organism or community that the file does not name (part 1 of 4)
Subsystem of unknown_taxon_SEED_model (freiburgermsu/CommScores), a genome-scale metabolic model of an organism or community that the file does not name. It holds 385 reactions and 519 genes.

1. FACOAL160(ISO), EC 6.2.1.3
   ATP + CoA + fa6 -> PPi + AMP + fa6coa  (cytosol)
   Genes: PAg1_S5_assembly.RAST.CDS.1425 or PAg1_S5_assembly.RAST.CDS.1425_mRNA

2. isohexadecanoyl-glycerol-3-phosphate O-acyltransferase, EC 2.3.1.15
   Glycerol-3-phosphate + fa6coa -> CoA + 1-isohexadecanoyl-sn-glycerol 3-phosphate  (cytosol)
   Genes: PAg1_S5_assembly.RAST.CDS.2001 or PAg1_S5_assembly.RAST.CDS.2001_mRNA

3. Acyl carrier protein acetyltransferase
   CoA + Myristoyl-ACP <-> Myristoyl-CoA + ACP  (cytosol)
   Genes: PAg1_S5_assembly.RAST.CDS.3308 or PAg1_S5_assembly.RAST.CDS.3308_mRNA or PAg1_S5_assembly.RAST.CDS.744 or PAg1_S5_assembly.RAST.CDS.744_mRNA

4. myristoyl CoA hydrolase, EC 3.1.2.2
   H2O + Myristoyl-CoA -> CoA + H+ + Myristic acid  (cytosol)
   Genes: PAg1_S5_assembly.RAST.CDS.159 or PAg1_S5_assembly.RAST.CDS.159_mRNA

5. Lysophospholipase L2 (2-acylglycerophosphoethanolamine, n-C14:0), EC 3.1.1.5
   H2O + 2-Acyl-sn-glycero-3-phosphoethanolamine tetradecanoyl <-> H+ + Glycerophosphoethanolamine + Myristic acid  (cytosol)
   Genes: PAg1_S5_assembly.RAST.CDS.2271 or (PAg1_S5_assembly.RAST.CDS.3727 or PAg1_S5_assembly.RAST.CDS.3727_mRNA)

6. Lysophospholipase L1 (2-acylglycerophosphoethanolamine, n-C16:1) (periplasm), EC 3.1.1.5
   H2O + 1-Acyl-sn-glycero-3-phosphoethanolamine hexadec-9-enoyl <-> H+ + Glycerophosphoethanolamine + hexadecenoate  (cytosol)
   Genes: PAg1_S5_assembly.RAST.CDS.2271 or (PAg1_S5_assembly.RAST.CDS.3727 or PAg1_S5_assembly.RAST.CDS.3727_mRNA)

7. Lysophospholipase L2 (2-acylglycerophosphoethanolamine, n-C12:0), EC 3.1.1.5
   H2O + 2-Acyl-sn-glycero-3-phosphoethanolamine dodecanoyl <-> H+ + Glycerophosphoethanolamine + ddca  (cytosol)
   Genes: PAg1_S5_assembly.RAST.CDS.2271 or (PAg1_S5_assembly.RAST.CDS.3727 or PAg1_S5_assembly.RAST.CDS.3727_mRNA)

8. Lysophospholipase L1 (2-acylglycerophosphoethanolamine, n-C18:1) (periplasm), EC 3.1.1.5
   H2O + L-2-Lysophosphatidylethanolamine <-> H+ + Glycerophosphoethanolamine + octadecenoate  (cytosol)
   Genes: PAg1_S5_assembly.RAST.CDS.2271 or (PAg1_S5_assembly.RAST.CDS.3727 or PAg1_S5_assembly.RAST.CDS.3727_mRNA)

9. Lysophospholipase L2 (2-acylglycerophosphoethanolamine, n-C16:0), EC 3.1.1.5
   H2O + 2-Acyl-sn-glycero-3-phosphoethanolamine (n-C16:0) <-> H+ + Palmitate + Glycerophosphoethanolamine  (cytosol)
   Genes: PAg1_S5_assembly.RAST.CDS.2271 or (PAg1_S5_assembly.RAST.CDS.3727 or PAg1_S5_assembly.RAST.CDS.3727_mRNA)

10. Lysophospholipase L1 (2-acylglycerophosphotidate, n-C16:0) (periplasm), EC 3.1.1.5
   H2O + 1-hexadecanoyl-sn-glycerol 3-phosphate <-> 2 H+ + Glycerol-3-phosphate + Palmitate  (cytosol)
   Genes: PAg1_S5_assembly.RAST.CDS.2271 or (PAg1_S5_assembly.RAST.CDS.3727 or PAg1_S5_assembly.RAST.CDS.3727_mRNA)

11. isopentadecanoyl-CDPdiacylglycerol:sn-glycerol-3-phosphate 3-phosphatidyltransferase, EC 2.7.8.5
   Glycerol-3-phosphate + CDP-1,2-diisopentadecanoylglycerol <-> CMP + Diisopentadecanoylphosphatidylglycerophosphate  (cytosol)
   Genes: PAg1_S5_assembly.RAST.CDS.667 or PAg1_S5_assembly.RAST.CDS.667_mRNA

12. isopentadecanoyl-Phosphatidylglycerophosphate phosphohydrolase, EC 3.1.3.27
   H2O + Diisopentadecanoylphosphatidylglycerophosphate -> Phosphate + H+ + Diisopentadecanoylphosphatidylglycerol  (cytosol)
   Genes: (PAg1_S5_assembly.RAST.CDS.122 or PAg1_S5_assembly.RAST.CDS.122_mRNA) or (PAg1_S5_assembly.RAST.CDS.1340 or PAg1_S5_assembly.RAST.CDS.1340_mRNA)

13. anteisopentadecanoyl-glycerol-3-phosphate O-acyltransferase, EC 2.3.1.15
   Glycerol-3-phosphate + fa4coa -> CoA + 1-anteisopentadecanoyl-sn-glycerol 3-phosphate  (cytosol)
   Genes: PAg1_S5_assembly.RAST.CDS.2001 or PAg1_S5_assembly.RAST.CDS.2001_mRNA

14. isoheptadecanoyl-glycerol-3-phosphate O-acyltransferase, EC 2.3.1.15
   Glycerol-3-phosphate + fa11coa -> CoA + 1-isoheptadecanoyl-sn-glycerol 3-phosphate  (cytosol)
   Genes: PAg1_S5_assembly.RAST.CDS.2001 or PAg1_S5_assembly.RAST.CDS.2001_mRNA

15. Lysophospholipase L2 (2-acylglycerophosphotidate, n-C12:0), EC 3.1.1.5
   H2O + 2-dodecanoyl-sn-glycerol 3-phosphate <-> 2 H+ + Glycerol-3-phosphate + ddca  (cytosol)
   Genes: PAg1_S5_assembly.RAST.CDS.2271 or (PAg1_S5_assembly.RAST.CDS.3727 or PAg1_S5_assembly.RAST.CDS.3727_mRNA)

16. Lysophospholipase L1 (2-acylglycerophosphotidate, n-C12:0) (periplasm), EC 3.1.1.5
   H2O + 1-dodecanoyl-sn-glycerol 3-phosphate <-> H+ + Glycerol-3-phosphate + ddca  (cytosol)
   Genes: PAg1_S5_assembly.RAST.CDS.2271 or (PAg1_S5_assembly.RAST.CDS.3727 or PAg1_S5_assembly.RAST.CDS.3727_mRNA)

17. Lysophospholipase L2 (2-acylglycerophosphotidate, n-C18:1), EC 3.1.1.5
   H2O + 2-octadec-11-enoyl-sn-glycerol 3-phosphate <-> 2 H+ + Glycerol-3-phosphate + octadecenoate  (cytosol)
   Genes: PAg1_S5_assembly.RAST.CDS.2271 or (PAg1_S5_assembly.RAST.CDS.3727 or PAg1_S5_assembly.RAST.CDS.3727_mRNA)

18. Lysophospholipase L1 (2-acylglycerophosphotidate, n-C18:1) (periplasm), EC 3.1.1.5
   H2O + 1-octadec-11-enoyl-sn-glycerol 3-phosphate <-> 2 H+ + Glycerol-3-phosphate + octadecenoate  (cytosol)
   Genes: PAg1_S5_assembly.RAST.CDS.2271 or (PAg1_S5_assembly.RAST.CDS.3727 or PAg1_S5_assembly.RAST.CDS.3727_mRNA)

19. anteisopentadecanoyl-CDPdiacylglycerol:sn-glycerol-3-phosphate 3-phosphatidyltransferase, EC 2.7.8.5
   Glycerol-3-phosphate + CDP-1,2-dianteisopentadecanoylglycerol <-> CMP + Dianteisopentadecanoylphosphatidylglycerophosphate  (cytosol)
   Genes: PAg1_S5_assembly.RAST.CDS.667 or PAg1_S5_assembly.RAST.CDS.667_mRNA

20. anteisopentadecanoyl-Phosphatidylglycerophosphate phosphohydrolase, EC 3.1.3.27
   H2O + Dianteisopentadecanoylphosphatidylglycerophosphate -> Phosphate + H+ + Dianteisopentadecanoylphosphatidylglycerol  (cytosol)
   Genes: (PAg1_S5_assembly.RAST.CDS.122 or PAg1_S5_assembly.RAST.CDS.122_mRNA) or (PAg1_S5_assembly.RAST.CDS.1340 or PAg1_S5_assembly.RAST.CDS.1340_mRNA)

21. glycerol-3-phosphate acyltransferase (C18:0), EC 2.3.1.15
   H+ + Glycerol-3-phosphate + Octadecanoyl-ACP -> ACP + 1-octadecanoyl-sn-glycerol 3-phosphate  (cytosol)
   Genes: PAg1_S5_assembly.RAST.CDS.2001 or PAg1_S5_assembly.RAST.CDS.2001_mRNA

22. acyl-[acyl-carrier-protein] synthetase  (n-C16:1), EC 6.2.1.20
   ATP + ACP + hexadecenoate -> PPi + AMP + 2 H+ + Hexadecenoyl-ACP  (cytosol)
   Genes: PAg1_S5_assembly.RAST.CDS.1783 or ((PAg1_S5_assembly.RAST.CDS.682 or PAg1_S5_assembly.RAST.CDS.682_mRNA or PAg1_S5_assembly.RAST.CDS.683 or PAg1_S5_assembly.RAST.CDS.683_mRNA or PAg1_S5_assembly.RAST.CDS.746 or PAg1_S5_assembly.RAST.CDS.746_mRNA) and PAg1_S5_assembly.RAST.CDS.1783)

23. glycerol-3-phosphate acyltransferase (C16:1), EC 2.3.1.15
   2 H+ + Glycerol-3-phosphate + Hexadecenoyl-ACP -> ACP + 1-hexadec-9-enoyl-sn-glycerol 3-phosphate  (cytosol)
   Genes: PAg1_S5_assembly.RAST.CDS.2001 or PAg1_S5_assembly.RAST.CDS.2001_mRNA

24. palmitate acyl carrier protein ligase, EC 6.2.1.20
   ATP + Palmitate + ACP -> PPi + AMP + 2 H+ + Palmitoyl-ACP  (cytosol)
   Genes: PAg1_S5_assembly.RAST.CDS.1783 or PAg1_S5_assembly.RAST.CDS.1783

25. glycerol-3-phosphate acyltransferase (C16:0), EC 2.3.1.15
   2 H+ + Glycerol-3-phosphate + Palmitoyl-ACP -> ACP + 1-hexadecanoyl-sn-glycerol 3-phosphate  (cytosol)
   Genes: (PAg1_S5_assembly.RAST.CDS.2001 or PAg1_S5_assembly.RAST.CDS.2001_mRNA) or (PAg1_S5_assembly.RAST.CDS.682 or PAg1_S5_assembly.RAST.CDS.682_mRNA or PAg1_S5_assembly.RAST.CDS.683 or PAg1_S5_assembly.RAST.CDS.683_mRNA or PAg1_S5_assembly.RAST.CDS.746 or PAg1_S5_assembly.RAST.CDS.746_mRNA)

26. acyl-[acyl-carrier-protein] synthetase  (n-C8:0), EC 6.2.1.20, 6.2.1.47
   ATP + octanoate + ACP -> PPi + AMP + H+ + Octanoyl-ACP  (cytosol)
   Genes: PAg1_S5_assembly.RAST.CDS.1783 or PAg1_S5_assembly.RAST.CDS.1783

27. laurate acyl carrier protein ligase, EC 6.2.1.20
   ATP + ddca + ACP -> PPi + AMP + H+ + Dodecanoyl-ACP  (cytosol)
   Genes: PAg1_S5_assembly.RAST.CDS.1783 and (PAg1_S5_assembly.RAST.CDS.682 or PAg1_S5_assembly.RAST.CDS.682_mRNA or PAg1_S5_assembly.RAST.CDS.683 or PAg1_S5_assembly.RAST.CDS.683_mRNA or PAg1_S5_assembly.RAST.CDS.746 or PAg1_S5_assembly.RAST.CDS.746_mRNA) and PAg1_S5_assembly.RAST.CDS.1783

28. glycerol-3-phosphate acyltransferase (C12:0), EC 2.3.1.15
   Glycerol-3-phosphate + Dodecanoyl-ACP -> ACP + 1-dodecanoyl-sn-glycerol 3-phosphate  (cytosol)
   Genes: (PAg1_S5_assembly.RAST.CDS.682 or PAg1_S5_assembly.RAST.CDS.682_mRNA or PAg1_S5_assembly.RAST.CDS.683 or PAg1_S5_assembly.RAST.CDS.683_mRNA or PAg1_S5_assembly.RAST.CDS.746 or PAg1_S5_assembly.RAST.CDS.746_mRNA) and (PAg1_S5_assembly.RAST.CDS.2001 or PAg1_S5_assembly.RAST.CDS.2001_mRNA)

29. acyl-[acyl-carrier-protein] synthetase  (n-C14:1), EC 6.2.1.20
   ATP + ACP + tetradecenoate -> PPi + AMP + 2 H+ + Tetradecenoyl-ACP  (cytosol)
   Genes: PAg1_S5_assembly.RAST.CDS.682 or PAg1_S5_assembly.RAST.CDS.682_mRNA or PAg1_S5_assembly.RAST.CDS.683 or PAg1_S5_assembly.RAST.CDS.683_mRNA or PAg1_S5_assembly.RAST.CDS.746 or PAg1_S5_assembly.RAST.CDS.746_mRNA

30. glycerol-3-phosphate acyltransferase (C14:1), EC 2.3.1.15
   2 H+ + Glycerol-3-phosphate + Tetradecenoyl-ACP -> ACP + 1-tetradec-7-enoyl-sn-glycerol 3-phosphate  (cytosol)
   Genes: (PAg1_S5_assembly.RAST.CDS.2001 or PAg1_S5_assembly.RAST.CDS.2001_mRNA) or (PAg1_S5_assembly.RAST.CDS.682 or PAg1_S5_assembly.RAST.CDS.682_mRNA or PAg1_S5_assembly.RAST.CDS.683 or PAg1_S5_assembly.RAST.CDS.683_mRNA or PAg1_S5_assembly.RAST.CDS.746 or PAg1_S5_assembly.RAST.CDS.746_mRNA)

31. GramNegativeBiomass
   0.0121667 DNA + 0.544167 Protein + 0.191167 mRNA + 0.00160004 CoA + 0.00160004 ACP + 0.00160004 NAD + 0.00160004 NADP + 0.00160004 K+ + 0.00160004 Mg + 0.00160004 fe3 + 0.00160004 Ca2+ + 0.00160004 Cl- + 0.00160004 Co2+ + 0.00160004 Cu2+ + 0.00160004 FAD + 0.00160004 Fe2+ + 0.00160004 Mn2+ + 0.00160004 Sulfate + 0.00160004 Zn2+ + 0.00160004 Pyridoxal phosphate + 0.00160004 Riboflavin + 0.00160004 S-Adenosyl-L-methionine + 0.00160004 10-Formyltetrahydrofolate + 0.00160004 Tetrahydrofolate + 0.00160004 5-Methyltetrahydrofolate + 0.00160004 GSH + 0.00160004 Heme + 0.00160004 Siroheme + 0.00160004 Spermidine + 0.00160004 Putrescine + 0.00160004 TPP + 0.00160004 Ubiquinone-8 + 0.00160004 2-Demethylmenaquinone 8 + 0.00160004 Menaquinone 8 + 0.00160004 Calomide + 0.0248035 Stearoylcardiolipin (B. subtilis) + 0.0248035 Phosphatidylglycerol dioctadecanoyl + 0.0248035 phosphatidylethanolamine dioctadecanoyl + 0.0320793 Lauroyl-KDO2-lipid IV(A) + 0.0320793 Bactoprenyl diphosphate + 0.0320793 Peptidoglycan polymer (n subunits) + 40 ATP + 40 H2O -> 0.00160004 apo-ACP + 39.9984 Phosphate + 0.00160004 Dimethylbenzimidazole + 0.00160004 Cobinamide + 0.0320793 Peptidoglycan polymer (n-1 subunits) + 40 ADP + 40 H+ + Biomass  (cytosol)

32. Peptidoglycan subunit synthesis
   Undecaprenyl-diphospho-N-acetylmuramoyl--N-acetylglucosamine-L-ala-D-glu-meso-2-6-diaminopimeloyl-D-ala-D-ala + Peptidoglycan polymer (n-1 subunits) <-> Bactoprenyl diphosphate + Peptidoglycan polymer (n subunits)  (cytosol)
   Genes: PAg1_S5_assembly.RAST.CDS.1528 or PAg1_S5_assembly.RAST.CDS.3277

33. Lysophospholipase L1 (2-acylglycerophosphotidate, n-C14:1) (periplasm), EC 3.1.1.5
   H2O + 1-tetradec-7-enoyl-sn-glycerol 3-phosphate -> 2 H+ + Glycerol-3-phosphate + tetradecenoate  (cytosol)
   Genes: PAg1_S5_assembly.RAST.CDS.2271 or (PAg1_S5_assembly.RAST.CDS.3727 or PAg1_S5_assembly.RAST.CDS.3727_mRNA)

34. Phosphatidylglycerol synthase (n-C16:0), EC 2.7.8.5
   Glycerol-3-phosphate + CDP-1,2-dihexadecanoylglycerol <-> CMP + Phosphatidylglycerophosphate dihexadecanoyl  (cytosol)
   Genes: PAg1_S5_assembly.RAST.CDS.667 or PAg1_S5_assembly.RAST.CDS.667_mRNA

35. phosphatidylglycerol phosphate phosphatase (n-C16:0), EC 3.1.3.27
   H2O + Phosphatidylglycerophosphate dihexadecanoyl -> Phosphate + H+ + Phosphatidylglycerol dihexadecanoyl  (cytosol)
   Genes: (PAg1_S5_assembly.RAST.CDS.122 or PAg1_S5_assembly.RAST.CDS.122_mRNA) or (PAg1_S5_assembly.RAST.CDS.1340 or PAg1_S5_assembly.RAST.CDS.1340_mRNA)

36. apolipoprotein N-acyltransferase (phosphatidylglycerol, periplasm)
   applipoprotein + Phosphatidylglycerol dihexadecanoyl <-> H+ + Lipoprotein + 2-Acyl-sn-glycero-3-phosphoglycerol hexadecanoyl  (cytosol)
   Genes: PAg1_S5_assembly.RAST.CDS.365

37. apolipoprotein N-acyltransferase (phosphatidylethanolamine, periplasm)
   applipoprotein + phosphatidylethanolamine dihexadecanoyl <-> H+ + Lipoprotein + 2-Acyl-sn-glycero-3-phosphoethanolamine (n-C16:0)  (cytosol)
   Genes: PAg1_S5_assembly.RAST.CDS.365

38. 2-acyl-glycerophospho-ethanolamine acyltransferase (n-C16:0), EC 2.3.1.40
   ATP + Palmitate + 2-Acyl-sn-glycero-3-phosphoethanolamine (n-C16:0) -> PPi + AMP + H+ + phosphatidylethanolamine dihexadecanoyl  (cytosol)
   Genes: PAg1_S5_assembly.RAST.CDS.1783 or PAg1_S5_assembly.RAST.CDS.1783

39. 2-acyl-glycerophospho-glycerol acyltransferase (n-C16:0), EC 2.3.1.40
   ATP + Palmitate + 2-Acyl-sn-glycero-3-phosphoglycerol hexadecanoyl -> PPi + AMP + H+ + Phosphatidylglycerol dihexadecanoyl  (cytosol)
   Genes: PAg1_S5_assembly.RAST.CDS.1783 or PAg1_S5_assembly.RAST.CDS.1783

40. Lysophospholipase L2 (2-acylglycerophosphoglycerol, n-C16:0), EC 3.1.1.5
   H2O + 2-Acyl-sn-glycero-3-phosphoglycerol hexadecanoyl <-> H+ + Palmitate + Glycerophosphoglycerol  (cytosol)
   Genes: PAg1_S5_assembly.RAST.CDS.2271 or (PAg1_S5_assembly.RAST.CDS.3727 or PAg1_S5_assembly.RAST.CDS.3727_mRNA)

41. Lysophospholipase L2 (2-acylglycerophosphotidate, n-C16:0), EC 3.1.1.5
   H2O + 2-hexadecanoyl-sn-glycerol 3-phosphate <-> 2 H+ + Glycerol-3-phosphate + Palmitate  (cytosol)
   Genes: PAg1_S5_assembly.RAST.CDS.2271 or (PAg1_S5_assembly.RAST.CDS.3727 or PAg1_S5_assembly.RAST.CDS.3727_mRNA)

42. Phosphatidylglycerol synthase (n-C18:1), EC 2.7.8.5
   Glycerol-3-phosphate + CDP-1,2-dioctadec-11-enoylglycerol <-> CMP + Phosphatidylglycerophosphate dioctadec-11-enoyl  (cytosol)
   Genes: PAg1_S5_assembly.RAST.CDS.667 or PAg1_S5_assembly.RAST.CDS.667_mRNA

43. phosphatidylglycerol phosphate phosphatase (n-C18:1), EC 3.1.3.27
   H2O + Phosphatidylglycerophosphate dioctadec-11-enoyl -> Phosphate + H+ + Phosphatidylglycerol dioctadec-11-enoyl  (cytosol)
   Genes: (PAg1_S5_assembly.RAST.CDS.122 or PAg1_S5_assembly.RAST.CDS.122_mRNA) or (PAg1_S5_assembly.RAST.CDS.1340 or PAg1_S5_assembly.RAST.CDS.1340_mRNA)

44. Lysophospholipase L2 (2-acylglycerophosphotidate, n-C18:0), EC 3.1.1.5
   H2O + 2-octadecanoyl-sn-glycerol 3-phosphate <-> 2 H+ + Glycerol-3-phosphate + ocdca  (cytosol)
   Genes: PAg1_S5_assembly.RAST.CDS.2271 or (PAg1_S5_assembly.RAST.CDS.3727 or PAg1_S5_assembly.RAST.CDS.3727_mRNA)

45. isopentadecanoyl-glycerol-3-phosphate O-acyltransferase, EC 2.3.1.15
   Glycerol-3-phosphate + fa3coa -> CoA + 1-isopentadecanoyl-sn-glycerol 3-phosphate  (cytosol)
   Genes: PAg1_S5_assembly.RAST.CDS.2001 or PAg1_S5_assembly.RAST.CDS.2001_mRNA

46. Lysophospholipase L1 (2-acylglycerophosphotidate, n-C18:0) (periplasm), EC 3.1.1.5
   H2O + 1-octadecanoyl-sn-glycerol 3-phosphate <-> H+ + Glycerol-3-phosphate + ocdca  (cytosol)
   Genes: PAg1_S5_assembly.RAST.CDS.2271 or (PAg1_S5_assembly.RAST.CDS.3727 or PAg1_S5_assembly.RAST.CDS.3727_mRNA)

47. isohexadecanoyl-CDPdiacylglycerol:sn-glycerol-3-phosphate 3-phosphatidyltransferase, EC 2.7.8.5
   Glycerol-3-phosphate + CDP-1,2-diisohexadecanoylglycerol <-> CMP + Diisohexadecanoylphosphatidylglycerophosphate  (cytosol)
   Genes: PAg1_S5_assembly.RAST.CDS.667 or PAg1_S5_assembly.RAST.CDS.667_mRNA

48. isohexadecanoyl-Phosphatidylglycerophosphate phosphohydrolase, EC 3.1.3.27
   H2O + Diisohexadecanoylphosphatidylglycerophosphate -> Phosphate + H+ + Diisohexadecanoylphosphatidylglycerol  (cytosol)
   Genes: (PAg1_S5_assembly.RAST.CDS.122 or PAg1_S5_assembly.RAST.CDS.122_mRNA) or (PAg1_S5_assembly.RAST.CDS.1340 or PAg1_S5_assembly.RAST.CDS.1340_mRNA)

49. Lysophospholipase L2 (2-acylglycerophosphotidate, n-C16:1), EC 3.1.1.5
   H2O + 2-hexadec-9-enoyl-sn-glycerol 3-phosphate <-> 2 H+ + Glycerol-3-phosphate + hexadecenoate  (cytosol)
   Genes: PAg1_S5_assembly.RAST.CDS.2271 or (PAg1_S5_assembly.RAST.CDS.3727 or PAg1_S5_assembly.RAST.CDS.3727_mRNA)

50. glycerol-3-phosphate dehydrogenase (menaquinone-8), EC 1.1.99.5
   Glycerol-3-phosphate + Menaquinone 8 -> Glycerone-phosphate + Menaquinol 8  (cytosol)
   Genes: PAg1_S5_assembly.RAST.CDS.3300 or PAg1_S5_assembly.RAST.CDS.3300_mRNA

51. fumarate reductase, EC 1.3.99.1
   Fumarate + Menaquinol 8 <-> Succinate + Menaquinone 8  (cytosol)
   Genes: (PAg1_S5_assembly.RAST.CDS.400 or PAg1_S5_assembly.RAST.CDS.400_mRNA) and (PAg1_S5_assembly.RAST.CDS.403 or PAg1_S5_assembly.RAST.CDS.403_mRNA) and (PAg1_S5_assembly.RAST.CDS.402 or PAg1_S5_assembly.RAST.CDS.402_mRNA) and (PAg1_S5_assembly.RAST.CDS.401 or PAg1_S5_assembly.RAST.CDS.401_mRNA)

52. protoporphyrinogen oxidase (anaerobic), EC 1.3.3.4
   3 Fumarate + ProtoporphyrinogenIX <-> 3 Succinate + Protoporphyrin  (cytosol)
   Genes: (PAg1_S5_assembly.RAST.CDS.3701 or PAg1_S5_assembly.RAST.CDS.3701_mRNA) or PAg1_S5_assembly.RAST.CDS.3701

53. fumarate reductase, EC 1.3.99.1
   Fumarate + 2-Demethylmenaquinol 8 <-> Succinate + 2-Demethylmenaquinone 8  (cytosol)
   Genes: (PAg1_S5_assembly.RAST.CDS.400 or PAg1_S5_assembly.RAST.CDS.400_mRNA) and (PAg1_S5_assembly.RAST.CDS.403 or PAg1_S5_assembly.RAST.CDS.403_mRNA) and (PAg1_S5_assembly.RAST.CDS.402 or PAg1_S5_assembly.RAST.CDS.402_mRNA) and (PAg1_S5_assembly.RAST.CDS.401 or PAg1_S5_assembly.RAST.CDS.401_mRNA)

54. O-Succinyl-L-homoserine succinate-lyase (adding cysteine), EC 2.5.1.48
   Succinate + H+ + Cystathionine <-> L-Cysteine + O-Succinyl-L-homoserine  (cytosol)
   Genes: PAg1_S5_assembly.RAST.CDS.4285 or PAg1_S5_assembly.RAST.CDS.4285_mRNA

55. Gly-Cys aminopeptidase, EC 3.4.11.2
   H2O + Gly-Cys <-> Glycine + L-Cysteine  (cytosol)
   Genes: (PAg1_S5_assembly.RAST.CDS.1512 or PAg1_S5_assembly.RAST.CDS.1512_mRNA or PAg1_S5_assembly.RAST.CDS.2173 or PAg1_S5_assembly.RAST.CDS.2173_mRNA) or (PAg1_S5_assembly.RAST.CDS.1765 or PAg1_S5_assembly.RAST.CDS.1765_mRNA) or (PAg1_S5_assembly.RAST.CDS.611 or PAg1_S5_assembly.RAST.CDS.611_mRNA) or PAg1_S5_assembly.RAST.CDS.529 or (PAg1_S5_assembly.RAST.CDS.3583 or PAg1_S5_assembly.RAST.CDS.3583_mRNA) or PAg1_S5_assembly.RAST.CDS.529

56. aminopeptidase, EC 3.4.13.18
   H2O + gly-asp-L <-> Glycine + L-Aspartate  (cytosol)
   Genes: (PAg1_S5_assembly.RAST.CDS.1512 or PAg1_S5_assembly.RAST.CDS.1512_mRNA or PAg1_S5_assembly.RAST.CDS.2173 or PAg1_S5_assembly.RAST.CDS.2173_mRNA) or (PAg1_S5_assembly.RAST.CDS.1765 or PAg1_S5_assembly.RAST.CDS.1765_mRNA) or (PAg1_S5_assembly.RAST.CDS.611 or PAg1_S5_assembly.RAST.CDS.611_mRNA) or PAg1_S5_assembly.RAST.CDS.529 or (PAg1_S5_assembly.RAST.CDS.3583 or PAg1_S5_assembly.RAST.CDS.3583_mRNA) or PAg1_S5_assembly.RAST.CDS.529

57. Gly-Phe aminopeptidase, EC 3.4.11.2
   H2O + Gly-Phe <-> Glycine + L-Phenylalanine  (cytosol)
   Genes: (PAg1_S5_assembly.RAST.CDS.1512 or PAg1_S5_assembly.RAST.CDS.1512_mRNA or PAg1_S5_assembly.RAST.CDS.2173 or PAg1_S5_assembly.RAST.CDS.2173_mRNA) or (PAg1_S5_assembly.RAST.CDS.1765 or PAg1_S5_assembly.RAST.CDS.1765_mRNA) or (PAg1_S5_assembly.RAST.CDS.611 or PAg1_S5_assembly.RAST.CDS.611_mRNA) or PAg1_S5_assembly.RAST.CDS.529 or (PAg1_S5_assembly.RAST.CDS.3583 or PAg1_S5_assembly.RAST.CDS.3583_mRNA) or PAg1_S5_assembly.RAST.CDS.529

58. aminopeptidase, EC 3.4.13.18
   H2O + L-alanylglycine <-> Glycine + L-Alanine  (cytosol)
   Genes: (PAg1_S5_assembly.RAST.CDS.1512 or PAg1_S5_assembly.RAST.CDS.1512_mRNA or PAg1_S5_assembly.RAST.CDS.2173 or PAg1_S5_assembly.RAST.CDS.2173_mRNA) or (PAg1_S5_assembly.RAST.CDS.1765 or PAg1_S5_assembly.RAST.CDS.1765_mRNA) or (PAg1_S5_assembly.RAST.CDS.611 or PAg1_S5_assembly.RAST.CDS.611_mRNA) or PAg1_S5_assembly.RAST.CDS.529 or (PAg1_S5_assembly.RAST.CDS.3583 or PAg1_S5_assembly.RAST.CDS.3583_mRNA) or PAg1_S5_assembly.RAST.CDS.529

59. Gly-Try aminopeptidase, EC 3.4.11.2
   H2O + Gly-Tyr <-> Glycine + L-Tyrosine  (cytosol)
   Genes: (PAg1_S5_assembly.RAST.CDS.1512 or PAg1_S5_assembly.RAST.CDS.1512_mRNA or PAg1_S5_assembly.RAST.CDS.2173 or PAg1_S5_assembly.RAST.CDS.2173_mRNA) or (PAg1_S5_assembly.RAST.CDS.1765 or PAg1_S5_assembly.RAST.CDS.1765_mRNA) or (PAg1_S5_assembly.RAST.CDS.611 or PAg1_S5_assembly.RAST.CDS.611_mRNA) or PAg1_S5_assembly.RAST.CDS.529 or (PAg1_S5_assembly.RAST.CDS.3583 or PAg1_S5_assembly.RAST.CDS.3583_mRNA) or PAg1_S5_assembly.RAST.CDS.529

60. aminopeptidase, EC 3.4.13.18
   H2O + Gly-Gln <-> Glycine + L-Glutamine  (cytosol)
   Genes: (PAg1_S5_assembly.RAST.CDS.1512 or PAg1_S5_assembly.RAST.CDS.1512_mRNA or PAg1_S5_assembly.RAST.CDS.2173 or PAg1_S5_assembly.RAST.CDS.2173_mRNA) or (PAg1_S5_assembly.RAST.CDS.1765 or PAg1_S5_assembly.RAST.CDS.1765_mRNA) or (PAg1_S5_assembly.RAST.CDS.611 or PAg1_S5_assembly.RAST.CDS.611_mRNA) or PAg1_S5_assembly.RAST.CDS.529 or (PAg1_S5_assembly.RAST.CDS.3583 or PAg1_S5_assembly.RAST.CDS.3583_mRNA) or PAg1_S5_assembly.RAST.CDS.529

61. methionyl aminopeptidase
   H2O + gly-glu-L <-> L-Glutamate + Glycine  (cytosol)
   Genes: (PAg1_S5_assembly.RAST.CDS.1512 or PAg1_S5_assembly.RAST.CDS.1512_mRNA or PAg1_S5_assembly.RAST.CDS.2173 or PAg1_S5_assembly.RAST.CDS.2173_mRNA) or (PAg1_S5_assembly.RAST.CDS.1765 or PAg1_S5_assembly.RAST.CDS.1765_mRNA) or (PAg1_S5_assembly.RAST.CDS.611 or PAg1_S5_assembly.RAST.CDS.611_mRNA) or PAg1_S5_assembly.RAST.CDS.529 or (PAg1_S5_assembly.RAST.CDS.3583 or PAg1_S5_assembly.RAST.CDS.3583_mRNA) or PAg1_S5_assembly.RAST.CDS.529

62. 10-Formyltetrahydrofolate:L-glutamate ligase (ADP-forming), EC 6.3.2.12, 6.3.2.17
   ATP + L-Glutamate + 10-Formyltetrahydrofolate -> ADP + Phosphate + H+ + 10-Formyl-THF-L-glutamate  (cytosol)
   Genes: PAg1_S5_assembly.RAST.CDS.2610 and PAg1_S5_assembly.RAST.CDS.2610

63. Protein synthesis (B. subtilis)
   0.388589 L-Glutamate + 27.685 H2O + 35.595 ATP + 0.904338 Glycine + 0.759012 L-Alanine + 0.506271 L-Lysine + 0.356206 L-Aspartate + 0.437557 L-Arginine + 0.388589 L-Glutamine + 0.318295 L-Serine + 0.226677 L-Methionine + 0.0837204 L-Tryptophan + 0.274066 L-Phenylalanine + 0.21404 L-Tyrosine + 0.135058 L-Cysteine + 0.665814 L-Leucine + 0.140587 L-Histidine + 0.326983 L-Proline + 0.356206 L-Asparagine + 0.624744 L-Valine + 0.374372 L-Threonine + 0.428869 L-Isoleucine -> Protein + 35.595 ADP + 35.595 Phosphate + 35.595 H+  (cytosol)
   Genes: PAg1_S5_assembly.RAST.CDS.741 and (PAg1_S5_assembly.RAST.CDS.3210 or PAg1_S5_assembly.RAST.CDS.3210_mRNA) and PAg1_S5_assembly.RAST.CDS.4338 and (PAg1_S5_assembly.RAST.CDS.3227 or PAg1_S5_assembly.RAST.CDS.3227_mRNA) and (PAg1_S5_assembly.RAST.CDS.3217 or PAg1_S5_assembly.RAST.CDS.3217_mRNA) and (PAg1_S5_assembly.RAST.CDS.1492 or PAg1_S5_assembly.RAST.CDS.1492_mRNA) and (PAg1_S5_assembly.RAST.CDS.1068 or PAg1_S5_assembly.RAST.CDS.1068_mRNA) and (PAg1_S5_assembly.RAST.CDS.3222 or PAg1_S5_assembly.RAST.CDS.3222_mRNA) and (PAg1_S5_assembly.RAST.CDS.3208 or PAg1_S5_assembly.RAST.CDS.3208_mRNA) and (PAg1_S5_assembly.RAST.CDS.3223 or PAg1_S5_assembly.RAST.CDS.3223_mRNA) and (PAg1_S5_assembly.RAST.CDS.4521 or PAg1_S5_assembly.RAST.CDS.4521_mRNA) and (PAg1_S5_assembly.RAST.CDS.3214 or PAg1_S5_assembly.RAST.CDS.3214_mRNA) and (PAg1_S5_assembly.RAST.CDS.3215 or PAg1_S5_assembly.RAST.CDS.3215_mRNA) and (PAg1_S5_assembly.RAST.CDS.3211 or PAg1_S5_assembly.RAST.CDS.3211_mRNA) and (PAg1_S5_assembly.RAST.CDS.1511 or PAg1_S5_assembly.RAST.CDS.1511_mRNA) and (PAg1_S5_assembly.RAST.CDS.3202 or PAg1_S5_assembly.RAST.CDS.3202_mRNA) and (PAg1_S5_assembly.RAST.CDS.3193 or PAg1_S5_assembly.RAST.CDS.3193_mRNA) and (PAg1_S5_assembly.RAST.CDS.1810 or PAg1_S5_assembly.RAST.CDS.1810_mRNA) and (PAg1_S5_assembly.RAST.CDS.3057 or PAg1_S5_assembly.RAST.CDS.3057_mRNA) and (PAg1_S5_assembly.RAST.CDS.4459 or PAg1_S5_assembly.RAST.CDS.4459_mRNA) and PAg1_S5_assembly.RAST.CDS.3212 and (PAg1_S5_assembly.RAST.CDS.3209 or PAg1_S5_assembly.RAST.CDS.3209_mRNA) and (PAg1_S5_assembly.RAST.CDS.3162 or PAg1_S5_assembly.RAST.CDS.3162_mRNA) and (PAg1_S5_assembly.RAST.CDS.4462 or PAg1_S5_assembly.RAST.CDS.4462_mRNA) and (PAg1_S5_assembly.RAST.CDS.3833 or PAg1_S5_assembly.RAST.CDS.3833_mRNA) and (PAg1_S5_assembly.RAST.CDS.1632 or PAg1_S5_assembly.RAST.CDS.1632_mRNA) and (PAg1_S5_assembly.RAST.CDS.609 or PAg1_S5_assembly.RAST.CDS.609_mRNA) and PAg1_S5_assembly.RAST.CDS.3201 and (PAg1_S5_assembly.RAST.CDS.3225 or PAg1_S5_assembly.RAST.CDS.3225_mRNA) and (PAg1_S5_assembly.RAST.CDS.2676 or PAg1_S5_assembly.RAST.CDS.2676_mRNA) and (PAg1_S5_assembly.RAST.CDS.3939 or PAg1_S5_assembly.RAST.CDS.3939_mRNA) and (PAg1_S5_assembly.RAST.CDS.1857 or PAg1_S5_assembly.RAST.CDS.1857_mRNA) and (PAg1_S5_assembly.RAST.CDS.2535 or PAg1_S5_assembly.RAST.CDS.2535_mRNA) and (PAg1_S5_assembly.RAST.CDS.3226 or PAg1_S5_assembly.RAST.CDS.3226_mRNA) and (PAg1_S5_assembly.RAST.CDS.3220 or PAg1_S5_assembly.RAST.CDS.3220_mRNA) and (PAg1_S5_assembly.RAST.CDS.4523 or PAg1_S5_assembly.RAST.CDS.4523_mRNA) and (PAg1_S5_assembly.RAST.CDS.3206 or PAg1_S5_assembly.RAST.CDS.3206_mRNA) and (PAg1_S5_assembly.RAST.CDS.207 or PAg1_S5_assembly.RAST.CDS.207_mRNA) and (PAg1_S5_assembly.RAST.CDS.168 or PAg1_S5_assembly.RAST.CDS.3204) and (PAg1_S5_assembly.RAST.CDS.3820 or PAg1_S5_assembly.RAST.CDS.3820_mRNA) and (PAg1_S5_assembly.RAST.CDS.1634 or PAg1_S5_assembly.RAST.CDS.1634_mRNA) and (PAg1_S5_assembly.RAST.CDS.2890 or PAg1_S5_assembly.RAST.CDS.2890_mRNA) and (PAg1_S5_assembly.RAST.CDS.972 or PAg1_S5_assembly.RAST.CDS.972_mRNA) and (PAg1_S5_assembly.RAST.CDS.3233 or PAg1_S5_assembly.RAST.CDS.3233_mRNA) and (PAg1_S5_assembly.RAST.CDS.1825 or PAg1_S5_assembly.RAST.CDS.1825_mRNA) and (PAg1_S5_assembly.RAST.CDS.3164 or PAg1_S5_assembly.RAST.CDS.3164_mRNA) and (PAg1_S5_assembly.RAST.CDS.3207 or PAg1_S5_assembly.RAST.CDS.3207_mRNA) and (PAg1_S5_assembly.RAST.CDS.3213 or PAg1_S5_assembly.RAST.CDS.3213_mRNA) and (PAg1_S5_assembly.RAST.CDS.1826 or PAg1_S5_assembly.RAST.CDS.1826_mRNA) and (PAg1_S5_assembly.RAST.CDS.4450 or PAg1_S5_assembly.RAST.CDS.4450_mRNA) and (PAg1_S5_assembly.RAST.CDS.3221 or PAg1_S5_assembly.RAST.CDS.3221_mRNA) and (PAg1_S5_assembly.RAST.CDS.3224 or PAg1_S5_assembly.RAST.CDS.3224_mRNA) and (PAg1_S5_assembly.RAST.CDS.4522 or PAg1_S5_assembly.RAST.CDS.4522_mRNA) and (PAg1_S5_assembly.RAST.CDS.976 or PAg1_S5_assembly.RAST.CDS.976_mRNA) and (PAg1_S5_assembly.RAST.CDS.1856 or PAg1_S5_assembly.RAST.CDS.1856_mRNA) and (PAg1_S5_assembly.RAST.CDS.3819 or PAg1_S5_assembly.RAST.CDS.3819_mRNA) and (PAg1_S5_assembly.RAST.CDS.169 or PAg1_S5_assembly.RAST.CDS.4288) and (PAg1_S5_assembly.RAST.CDS.3265 or PAg1_S5_assembly.RAST.CDS.3265_mRNA) and (PAg1_S5_assembly.RAST.CDS.3951 or PAg1_S5_assembly.RAST.CDS.3951_mRNA) and PAg1_S5_assembly.RAST.CDS.4337 and (PAg1_S5_assembly.RAST.CDS.1767 or PAg1_S5_assembly.RAST.CDS.1767_mRNA) and (PAg1_S5_assembly.RAST.CDS.359 or PAg1_S5_assembly.RAST.CDS.359_mRNA) and (PAg1_S5_assembly.RAST.CDS.581 or PAg1_S5_assembly.RAST.CDS.581_mRNA) and (PAg1_S5_assembly.RAST.CDS.3218 or PAg1_S5_assembly.RAST.CDS.3218_mRNA) and PAg1_S5_assembly.RAST.CDS.3163 and (PAg1_S5_assembly.RAST.CDS.975 or PAg1_S5_assembly.RAST.CDS.975_mRNA) and (PAg1_S5_assembly.RAST.CDS.2719 or PAg1_S5_assembly.RAST.CDS.2719_mRNA) and (PAg1_S5_assembly.RAST.CDS.974 or PAg1_S5_assembly.RAST.CDS.974_mRNA) and (PAg1_S5_assembly.RAST.CDS.3234 or PAg1_S5_assembly.RAST.CDS.3234_mRNA) and (PAg1_S5_assembly.RAST.CDS.4524 or PAg1_S5_assembly.RAST.CDS.4524_mRNA) and (PAg1_S5_assembly.RAST.CDS.977 or PAg1_S5_assembly.RAST.CDS.977_mRNA) and (PAg1_S5_assembly.RAST.CDS.3203 or PAg1_S5_assembly.RAST.CDS.3203_mRNA) and (PAg1_S5_assembly.RAST.CDS.3219 or PAg1_S5_assembly.RAST.CDS.3219_mRNA) and (PAg1_S5_assembly.RAST.CDS.3199 or PAg1_S5_assembly.RAST.CDS.3199_mRNA) and (PAg1_S5_assembly.RAST.CDS.3593 or PAg1_S5_assembly.RAST.CDS.3593_mRNA)

64. methionyl aminopeptidase
   H2O + ala-L-glu-L <-> L-Glutamate + L-Alanine  (cytosol)
   Genes: (PAg1_S5_assembly.RAST.CDS.1512 or PAg1_S5_assembly.RAST.CDS.1512_mRNA or PAg1_S5_assembly.RAST.CDS.2173 or PAg1_S5_assembly.RAST.CDS.2173_mRNA) or (PAg1_S5_assembly.RAST.CDS.1765 or PAg1_S5_assembly.RAST.CDS.1765_mRNA) or (PAg1_S5_assembly.RAST.CDS.611 or PAg1_S5_assembly.RAST.CDS.611_mRNA) or PAg1_S5_assembly.RAST.CDS.529 or (PAg1_S5_assembly.RAST.CDS.3583 or PAg1_S5_assembly.RAST.CDS.3583_mRNA) or PAg1_S5_assembly.RAST.CDS.529

65. gamma glutamyltranspeptidase family protein, EC 2.3.2.2
   L-Glutamate + H+ + L-3-Cyanoalanine -> H2O + CO2 + gamma-Glutamyl-3-aminopropiononitrile  (cytosol)
   Genes: PAg1_S5_assembly.RAST.CDS.14 or PAg1_S5_assembly.RAST.CDS.3329 or PAg1_S5_assembly.RAST.CDS.3800

66. methionyl aminopeptidase
   H2O + ala-L-Thr-L <-> L-Alanine + L-Threonine  (cytosol)
   Genes: (PAg1_S5_assembly.RAST.CDS.1512 or PAg1_S5_assembly.RAST.CDS.1512_mRNA or PAg1_S5_assembly.RAST.CDS.2173 or PAg1_S5_assembly.RAST.CDS.2173_mRNA) or (PAg1_S5_assembly.RAST.CDS.1765 or PAg1_S5_assembly.RAST.CDS.1765_mRNA) or (PAg1_S5_assembly.RAST.CDS.611 or PAg1_S5_assembly.RAST.CDS.611_mRNA) or PAg1_S5_assembly.RAST.CDS.529 or (PAg1_S5_assembly.RAST.CDS.3583 or PAg1_S5_assembly.RAST.CDS.3583_mRNA) or PAg1_S5_assembly.RAST.CDS.529

67. aminopeptidase, EC 3.4.13.18
   H2O + Ala-Gln <-> L-Alanine + L-Glutamine  (cytosol)
   Genes: (PAg1_S5_assembly.RAST.CDS.1765 or PAg1_S5_assembly.RAST.CDS.1765_mRNA) or (PAg1_S5_assembly.RAST.CDS.611 or PAg1_S5_assembly.RAST.CDS.611_mRNA) or (PAg1_S5_assembly.RAST.CDS.3583 or PAg1_S5_assembly.RAST.CDS.3583_mRNA)

68. aminopeptidase, EC 3.4.13.18
   H2O + ala-L-asp-L <-> L-Alanine + L-Aspartate  (cytosol)
   Genes: (PAg1_S5_assembly.RAST.CDS.1512 or PAg1_S5_assembly.RAST.CDS.1512_mRNA or PAg1_S5_assembly.RAST.CDS.2173 or PAg1_S5_assembly.RAST.CDS.2173_mRNA) or (PAg1_S5_assembly.RAST.CDS.1765 or PAg1_S5_assembly.RAST.CDS.1765_mRNA) or (PAg1_S5_assembly.RAST.CDS.611 or PAg1_S5_assembly.RAST.CDS.611_mRNA) or PAg1_S5_assembly.RAST.CDS.529 or (PAg1_S5_assembly.RAST.CDS.3583 or PAg1_S5_assembly.RAST.CDS.3583_mRNA) or PAg1_S5_assembly.RAST.CDS.529

69. aminopeptidase, EC 3.4.13.18
   H2O + Ala-His <-> L-Alanine + L-Histidine  (cytosol)
   Genes: (PAg1_S5_assembly.RAST.CDS.1512 or PAg1_S5_assembly.RAST.CDS.1512_mRNA or PAg1_S5_assembly.RAST.CDS.2173 or PAg1_S5_assembly.RAST.CDS.2173_mRNA) or (PAg1_S5_assembly.RAST.CDS.1765 or PAg1_S5_assembly.RAST.CDS.1765_mRNA) or (PAg1_S5_assembly.RAST.CDS.611 or PAg1_S5_assembly.RAST.CDS.611_mRNA) or PAg1_S5_assembly.RAST.CDS.529 or (PAg1_S5_assembly.RAST.CDS.3583 or PAg1_S5_assembly.RAST.CDS.3583_mRNA) or PAg1_S5_assembly.RAST.CDS.529

70. methionyl aminopeptidase
   H2O + H+ + met-L-ala-L <-> L-Alanine + L-Methionine  (cytosol)
   Genes: (PAg1_S5_assembly.RAST.CDS.1512 or PAg1_S5_assembly.RAST.CDS.1512_mRNA or PAg1_S5_assembly.RAST.CDS.2173 or PAg1_S5_assembly.RAST.CDS.2173_mRNA) or (PAg1_S5_assembly.RAST.CDS.1765 or PAg1_S5_assembly.RAST.CDS.1765_mRNA) or (PAg1_S5_assembly.RAST.CDS.611 or PAg1_S5_assembly.RAST.CDS.611_mRNA) or PAg1_S5_assembly.RAST.CDS.529 or (PAg1_S5_assembly.RAST.CDS.3583 or PAg1_S5_assembly.RAST.CDS.3583_mRNA) or PAg1_S5_assembly.RAST.CDS.529